A KEGG organism pathway
Organism: Wolbachia endosymbiont of Drosophila willistoni (Prokaryotes > Bacteria > Alphaproteobacteria > Wolbachia)
Derived from the reference map by orthology, which does not show that the pathway is active here.
Only part of this genome's gene assignments is listed here.

Reaction sequence 1
1. L-Proline => (S)-1-Pyrroline-5-carboxylate. L-Proline + Quinone <=> (S)-1-Pyrroline-5-carboxylate + Hydroquinone (R01253, EC 1.5.5.2). Catalysed by RHH-type transcriptional regulator, proline utilization regulon repressor / proline dehydrogenase / delta 1-pyrroline-5-carboxylate dehydrogenase: putA (ABL518_02470).
2. (S)-1-Pyrroline-5-carboxylate <=> L-Glutamate 5-semialdehyde. L-Glutamate 5-semialdehyde <=> (S)-1-Pyrroline-5-carboxylate + H2O (R03314). Non-enzymatic.
3. L-Glutamate 5-semialdehyde => L-Glutamate. L-Glutamate 5-semialdehyde + NADP+ + H2O <=> L-Glutamate + NADPH + H+ (R13148, EC 1.2.1.88). Catalysed by RHH-type transcriptional regulator, proline utilization regulon repressor / proline dehydrogenase / delta 1-pyrroline-5-carboxylate dehydrogenase: putA.

Further reactions
  L-Glutamate 5-semialdehyde => L-Glutamate. L-Glutamate 5-semialdehyde + NAD+ + H2O <=> L-Glutamate + NADH + H+ (R00245, EC 1.2.1.88). Catalysed by RHH-type transcriptional regulator, proline utilization regulon repressor / proline dehydrogenase / delta 1-pyrroline-5-carboxylate dehydrogenase: putA.
  (S)-1-Pyrroline-5-carboxylate => L-Glutamate. (S)-1-Pyrroline-5-carboxylate + NAD+ + 2 H2O <=> L-Glutamate + NADH + H+ (R00707, EC 1.2.1.88). Catalysed by RHH-type transcriptional regulator, proline utilization regulon repressor / proline dehydrogenase / delta 1-pyrroline-5-carboxylate dehydrogenase: putA.
  L-4-Hydroxyglutamate semialdehyde => L-erythro-4-Hydroxyglutamate. L-erythro-4-Hydroxyglutamate + NADH + H+ <=> L-4-Hydroxyglutamate semialdehyde + NAD+ + H2O (R05051, EC 1.2.1.88). Catalysed by RHH-type transcriptional regulator, proline utilization regulon repressor / proline dehydrogenase / delta 1-pyrroline-5-carboxylate dehydrogenase: putA.
  L-1-Pyrroline-3-hydroxy-5-carboxylate => L-erythro-4-Hydroxyglutamate. L-1-Pyrroline-3-hydroxy-5-carboxylate + NAD+ + 2 H2O <=> L-erythro-4-Hydroxyglutamate + NADH + H+ (R04444, EC 1.2.1.88). Catalysed by RHH-type transcriptional regulator, proline utilization regulon repressor / proline dehydrogenase / delta 1-pyrroline-5-carboxylate dehydrogenase: putA.
  L-1-Pyrroline-3-hydroxy-5-carboxylate => L-erythro-4-Hydroxyglutamate. L-1-Pyrroline-3-hydroxy-5-carboxylate + NADP+ + 2 H2O <=> L-erythro-4-Hydroxyglutamate + NADPH + H+ (R04445, EC 1.2.1.88). Catalysed by RHH-type transcriptional regulator, proline utilization regulon repressor / proline dehydrogenase / delta 1-pyrroline-5-carboxylate dehydrogenase: putA.

This pathway is Arginine and proline metabolism - Wolbachia endosymbiont of Drosophila willistoni.
KEGG pathway wenw00330
Class: Metabolism > Amino acid metabolism

Modules complete in this genome
  Proline degradation, proline => glutamate (M00970)
